AGORA2 Sarcina nov ERR171270: Phenylalanine metabolism
Organism: Sarcina nov ERR171270
10 reactions and 11 genes.

- D-Erythrose 4-phosphate + Water + Phosphoenolpyruvate -> 2-Dehydro-3-deoxy-D-arabino-heptonate 7-phosphate + hydrogenphosphate in the cytosol. 3-deoxy-D-arabino-heptulosonate 7-phosphate synthetase (EC 4.1.2.15), encoded by (ERR171270.contigs.RAST.CDS.3347 or ERR171270.contigs.RAST.CDS.3339) and unknown genes.
- 2-Dehydro-3-deoxy-D-arabino-heptonate 7-phosphate -> 3-Dehydroquinate + hydrogenphosphate in the cytosol. 3-dehydroquinate synthase (EC 4.2.3.4), encoded by ERR171270.contigs.RAST.CDS.3346.
- 3-Dehydroquinate -> 3-Dehydroshikimate + Water in the cytosol. 3-dehydroquinate dehydratase, irreversible (EC 4.2.1.10), encoded by ERR171270.contigs.RAST.CDS.3340.
- 3-Dehydroshikimate + proton + Nicotinamide adenine dinucleotide phosphate - reduced <-> Nicotinamide adenine dinucleotide phosphate + Shikimate in the cytosol. shikimate dehydrogenase (EC 1.1.1.25), encoded by ERR171270.contigs.RAST.CDS.3342.
- ATP + Shikimate -> ADP + proton + Shikimate 5-phosphate in the cytosol. shikimate kinase (EC 2.7.1.71), encoded by ERR171270.contigs.RAST.CDS.3341.
- Phosphoenolpyruvate + Shikimate 5-phosphate <-> 5-O-(1-Carboxyvinyl)-3-phosphoshikimate + hydrogenphosphate in the cytosol. 3-phosphoshikimate 1-carboxyvinyltransferase (EC 2.5.1.19), encoded by ERR171270.contigs.RAST.CDS.3345.
- 5-O-(1-Carboxyvinyl)-3-phosphoshikimate -> chorismate + hydrogenphosphate in the cytosol. chorismate synthase (EC 4.2.3.5), encoded by ERR171270.contigs.RAST.CDS.3344.
- L-Arogenate + Oxaloacetate <-> L-aspartate + Prephenate in the cytosol. L-arogenate:2-oxoglutarate aminotransferase (EC 2.6.1.57), encoded by ERR171270.contigs.RAST.CDS.2491.
- proton + Prephenate -> Carbon dioxide + Water + keto-phenylpyruvate in the cytosol. prephenate dehydratase (EC 4.2.1.51), encoded by ERR171270.contigs.RAST.CDS.3343.
- 2-Oxoglutarate + L-phenylalanine <-> L-glutamate + keto-phenylpyruvate in the cytosol. Phenylalanine Transaminase (EC 2.6.1.1, 2.6.1.42, 2.6.1.5, 2.6.1.57, 2.6.1.58, 2.6.1.9), encoded by ERR171270.contigs.RAST.CDS.2491 or (unknown gene and ERR171270.contigs.RAST.CDS.3036).

Genes: ERR171270.contigs.RAST.CDS.3344, ERR171270.contigs.RAST.CDS.3347, ERR171270.contigs.RAST.CDS.3339, ERR171270.contigs.RAST.CDS.3346, ERR171270.contigs.RAST.CDS.3340, ERR171270.contigs.RAST.CDS.2491, ERR171270.contigs.RAST.CDS.3036, ERR171270.contigs.RAST.CDS.3343, ERR171270.contigs.RAST.CDS.3345, ERR171270.contigs.RAST.CDS.3342, ERR171270.contigs.RAST.CDS.3341